One subsystem of 544645.0 (lanl/friendlyNets), a genome-scale metabolic model of Butyricimonas virosa: 9 reactions and 2 genes.
The model file names no subsystems; reactions are grouped by the subsystem or pathway that their identifiers have in BiGG, VMH, KEGG or MetaCyc, so a group may be only a fragment of its pathway.

1. Octanoyl-CoA:oxygen 2-oxidoreductase, EC 1.3.3.6, 1.3.99.-, 1.3.99.13
   FAD + Octanoyl-CoA + H+ <-> FADH2 + (2E)-Octenoyl-CoA  (cytosol)
   Genes: QRO49801.1

2. Lauroyl-CoA:(acceptor) 2,3-oxidoreductase, EC 1.3.3.6, 1.3.99.-, 1.3.99.13
   Lauroyl-CoA + FAD + H+ <-> (2E)-Dodecenoyl-CoA + FADH2  (cytosol)
   Genes: QRO49801.1

3. Acetyl-CoA:acetyl-CoA C-acetyltransferase, EC 2.3.1.9
   2 Acetyl-CoA <-> CoA + Acetoacetyl-CoA  (cytosol)
   Genes: QRO51087.1 or QRO51087.1

4. Decanoyl-CoA:(acceptor) 2,3-oxidoreductase, EC 1.3.3.6, 1.3.99.-, 1.3.99.13
   Decanoyl-CoA + FAD + H+ <-> (2E)-Decenoyl-CoA + FADH2  (cytosol)
   Genes: QRO49801.1

5. Glutaryl-CoA:(acceptor) 2,3-oxidoreductase (decarboxylating), EC 1.3.99.7
   Glutaryl-CoA + FAD + H+ -> CO2 + Crotonyl-CoA + FADH2  (cytosol)
   Genes: QRO49801.1

6. Butanoyl-CoA:oxygen 2-oxidoreductase, EC 1.3.3.6, 1.3.8.1, 1.3.99.-
   Crotonyl-CoA + FADH2 -> FAD + H+ + Butyryl-CoA  (cytosol)
   Genes: QRO49801.1

7. Tetradecanoyl-CoA:(acceptor) 2,3-oxidoreductase, EC 1.3.3.6, 1.3.99.-, 1.3.99.13
   FAD + H+ + Myristoyl-CoA <-> (2E)-Tetradecenoyl-CoA + FADH2  (cytosol)
   Genes: QRO49801.1

8. Palmitoyl-CoA:oxygen 2-oxidoreductase, EC 1.3.3.6, 1.3.8.9, 1.3.99.-
   FAD + H+ + Palmitoyl-CoA <-> (2E)-Hexadecenoyl-CoA + FADH2  (cytosol)
   Genes: QRO49801.1

9. Hexanoyl-CoA:(acceptor) 2,3-oxidoreductase, EC 1.3.3.6, 1.3.8.1, 1.3.99.-
   FAD + H+ + Hexanoyl-CoA <-> (2E)-Hexenoyl-CoA + FADH2  (cytosol)
   Genes: QRO49801.1

Genes: QRO49801.1, QRO51087.1

Subsystem: Fatty Acid Degradation